Cardiolipin Biosynthesis CL(16:0/17:0/18:0/i-20:0) (SMP0664323)

Organism: Rattus norvegicus
Category: Metabolite Pathway / Metabolic
Propagated by homology from SMP0223814

Summary:
Cardiolipin (CL) is an important component of the inner mitochondrial membrane where it constitutes about 20% of the total lipid composition. It is essential for the optimal function of numerous enzymes that are involved in mitochondrial energy metabolism (Wikipedia). Cardiolipin biosynthesis occurs mainly in the mitochondria, but there also exists an alternative synthesis route for CDP-diacylglycerol that takes place in the endoplasmic reticulum. This second route may supplement this pathway. All membrane-localized enzymes are coloured dark green in the image. First, dihydroxyacetone phosphate (or glycerone phosphate) from glycolysis is used by the cytosolic enzyme glycerol-3-phosphate dehydrogenase [NAD(+)] to synthesize sn-glycerol 3-phosphate. Second, the mitochondrial outer membrane enzyme glycerol-3-phosphate acyltransferase esterifies an acyl-group to the sn-1 position of sn-glycerol 3-phosphate to form 1-acyl-sn-glycerol 3-phosphate (lysophosphatidic acid or LPA). Third, the enzyme 1-acyl-sn-glycerol-3-phosphate acyltransferase converts LPA into phosphatidic acid (PA or 1,2-diacyl-sn-glycerol 3-phosphate) by esterifying an acyl-group to the sn-2 position of the glycerol backbone. PA is then transferred to the inner mitochondrial membrane to continue cardiolipin synthesis. Fourth, magnesium-dependent phosphatidate cytidylyltransferase catalyzes the conversion of PA into CDP-diacylglycerol. Fifth, CDP-diacylglycerol--glycerol-3-phosphate 3-phosphatidyltransferase synthesizes phosphatidylglycerophosphate (PGP). Sixth, phosphatidylglycerophosphatase and protein-tyrosine phosphatase dephosphorylates PGP to form phosphatidylglycerol (PG). Last, cardiolipin synthase catalyzes the synthesis of cardiolipin by transferring a phosphatidyl group from a second CDP-diacylglycerol to PG. It requires a divalent metal cation cofactor.

References:
PMID 15057822, PMID 22673903, PMID 15489334, PMID 15632090